AGORA2 Succiniclasticum ruminis DSM 9236: Lysine metabolism
Organism: Succiniclasticum ruminis DSM 9236
6 reactions and 5 genes.

1. L,L-diaminopimelate aminotransferase, EC 2.6.1.83
   LL-2,6-Diaminoheptanedioate + 2-Oxoglutarate <-> L-glutamate + H2O + H+ + 2,3,4,5-Tetrahydrodipicolinate  (cytosol)
   Genes: BM159_RS05965

2. diaminopimelate epimerase, EC 5.1.1.7
   LL-2,6-Diaminoheptanedioate <-> meso-2,6-Diaminoheptanedioate  (cytosol)
   Genes: BM159_RS07235

3. diaminopimelate decarboxylase, EC 4.1.1.20
   meso-2,6-Diaminoheptanedioate + H+ -> CO2 + L-lysine  (cytosol)
   Genes: BM159_RS09235

4. Lysine 2,3-aminomutase (EC 5.4.3.2)
   L-lysine <-> (3S)-3,6-Diaminohexanoate  (cytosol)
   Genes: BM159_RS11110

5. lysine decarboxylase, EC 4.1.1.18
   H+ + L-lysine -> 1,5-Diaminopentane + CO2  (cytosol)
   Genes: BM159_RS10605

6. L-2-Amino-6-oxopimelate conversion to 2,3,4,5-Tetrahydrodipicolinate (spontaneous)
   L-2-Amino-6-oxopimelate -> H2O + H+ + 2,3,4,5-Tetrahydrodipicolinate  (cytosol)